1946016.0 (lanl/friendlyNets): Folate biosynthesis
Organism: Alistipes sp. UBA936
11 reactions and 8 genes.
The model file names no subsystems; reactions are grouped by the subsystem or pathway that their identifiers have in BiGG, VMH, KEGG or MetaCyc, so a group may be only a fragment of its pathway.

- H2O + GTP => Formamidopyrimidine nucleoside triphosphate in the cytosol. GTP 8,9-hydrolase (EC 3.5.4.16), encoded by MCX4301295.1.
- Formamidopyrimidine nucleoside triphosphate + H2O <=> 2,5-Diaminopyrimidine nucleoside triphosphate + Formate + H+ in the cytosol. formamidopyrimidine nucleoside triphosphate amidohydrolase (EC 3.5.4.16), encoded by MCX4301295.1.
- 2,5-Diaminopyrimidine nucleoside triphosphate <=> 2,5-Diamino-6-(5'-triphosphoryl-3',4'-trihydroxy-2'-oxopentyl)- amino-4-oxopyrimidine in the cytosol. 2,5-Diaminopyrimidine nucleoside triphosphate mutase (EC 3.5.4.16), encoded by MCX4301295.1.
- 2,5-Diamino-6-(5'-triphosphoryl-3',4'-trihydroxy-2'-oxopentyl)- amino-4-oxopyrimidine => 7,8-Dihydroneopterin 3'-triphosphate + H2O in the cytosol. 2-Amino-4-hydroxy-6-(erythro-1,2,3-trihydroxypropyl) dihydropteridine triphosphate hydrolase (EC 3.5.4.16), encoded by MCX4301272.1 or MCX4301295.1.
- 3 H2O + 7,8-Dihydroneopterin 3'-triphosphate => 3 Phosphate + 3 H+ + Dihydroneopterin in the cytosol. 2-Amino-4-hydroxy-6-(erythro-1,2,3-trihydroxypropyl) dihydropteridine triphosphate phosphohydrolase (alkaline optimum) (EC 3.1.3.1), encoded by MCX4302369.1 or MCX4300870.1.
- Dihydroneopterin <=> Glycolaldehyde + 6-hydroxymethyl dihydropterin in the cytosol. 2-amino-4-hydroxy-6-(D-erythro-1,2,3-trihydroxypropyl)-7,8-dihydropteridine glycolaldehyde-lyase (EC 4.1.2.25), encoded by MCX4301403.1.
- ATP + 6-hydroxymethyl dihydropterin => AMP + H+ + 2-Amino-4-hydroxy-6-hydroxymethyl-7-8-dihydropteridinediphosphate in the cytosol. ATP:2-amino-4-hydroxy-6-hydroxymethyl-7,8-dihydropteridine 6'-pyrophosphotransferase (EC 2.7.6.3), encoded by MCX4301583.1.
- ABEE + 2-Amino-4-hydroxy-6-hydroxymethyl-7-8-dihydropteridinediphosphate => PPi + H+ + Dihydropteroate in the cytosol. 2-amino-4-hydroxy-6-hydroxymethyl-7,8-dihydropteridine-diphosphate:4-aminobenzoate 2-amino-4-hydroxydihydropteridine-6-methenyltransferase (EC 2.5.1.15), encoded by MCX4301583.1 or MCX4300810.1.
- ABEE + 6-hydroxymethyl dihydropterin <=> H2O + Dihydropteroate in the cytosol. 2-amino-4-hydroxy-6-hydroxymethyl-7,8-dihydropteridine:4-aminobenzoate 2-amino-4-hydroxydihydropteridine-6-methenyltransferase (EC 2.5.1.15), encoded by MCX4301583.1 or MCX4300810.1.
- ATP + L-Glutamate + Dihydropteroate => ADP + Phosphate + H+ + Dihydrofolate in the cytosol. 7,8-dihydropteroate:L-glutamate ligase (ADP-forming) (EC 6.3.2.12, 6.3.2.17), encoded by MCX4301782.1 and MCX4301782.1.
- ATP + L-Glutamate + Tetrahydrofolate => THF-L-glutamate + ADP + Phosphate + H+ in the cytosol. Tetrahydrofolate:L-glutamate gamma-ligase (ADP-forming) (EC 6.3.2.17), encoded by MCX4301782.1.